One subsystem of Nostoc-punctiforme (paromita98/RECONSTRUCTION-OF-GENOME-SCALE-METABOLIC-MODEL), a genome-scale metabolic model of Nostoc punctiforme: 15 reactions and 2 genes.

reaction | equation | compartment | EC | gene rule | PMID
ATP:2'-deoxy-5-hydroxymethylcytidine-5'-diphosphate phosphotransferase | ATP + 2'-Deoxy-5-hydroxymethylcytidine-5'-diphosphate <=> ADP + 2'-Deoxy-5-hydroxymethylcytidine-5'-triphosphate | cytosol | 2.7.4.6 | - | -
ATP:UDP phosphotransferase | ATP + UDP <=> ADP + UTP | cytosol | 2.7.4.6 | - | -
ATP:GDP phosphotransferase | ATP + GDP <=> ADP + GTP | cytosol | 2.7.4.6 | - | -
ATP:nucleoside-diphosphate phosphotransferase | ATP + NDP <=> ADP + NTP | cytosol | 2.7.4.6 | - | -
ATP:CDP phosphotransferase | ATP + CDP <=> ADP + CTP | cytosol | 2.7.4.6 | - | -
ATP:IDP phosphotransferase | ATP + IDP <=> ADP + ITP | cytosol | 2.7.4.6 | - | -
ATP:dAMP phosphotransferase | H+ + ATP + dAMP <=> ADP + dADP | cytosol | 2.7.4.3 | NC_010628_1_5456248_5455712 | -
ATP:dADP phosphotransferase | ATP + dADP <=> ADP + dATP | cytosol | 2.7.4.6 | - | -
ATP:(d)GMP phosphotransferase | H+ + ATP + dGMP <=> ADP + dGDP | cytosol | 2.7.4.8 | NC_010628_1_4877303_4876758 | -
ATP:dGDP phosphotransferase | ATP + dGDP <=> ADP + dGTP | cytosol | 2.7.4.6 | - | -
ATP:dTMP phosphotransferase | H+ + ATP + dTMP <=> ADP + dTDP | cytosol | 2.7.4.12, 2.7.4.13, 2.7.4.9 | - | -
ATP:dTDP phosphotransferase | ATP + dTDP <=> ADP + TTP | cytosol | 2.7.4.6 | - | -
ATP:dCDP phosphotransferase | ATP + dCDP <=> ADP + dCTP | cytosol | 2.7.4.6 | - | -
ATP:dUDP phosphotransferase | ATP + dUDP <=> ADP + dUTP | cytosol | 2.7.4.6 | - | -
ATP:dIDP phosphotransferase | ATP + dIDP <=> ADP + dITP | cytosol | 2.7.4.6 | - | -

Subsystem: purine deoxyribonucleosides salvage